A KEGG organism pathway
Organism: Shewanella sp. W3-18-1 (Prokaryotes > Bacteria > other Gammaproteobacteria > Shewanella)
Derived from the reference map by orthology, which does not show that the pathway is active here.

Reaction sequence 1
(1) Chorismate <=> Isochorismate (R01717, EC 5.4.4.2). Catalysed by menaquinone-specific isochorismate synthase: Sputw3181_0080.
(2) Isochorismate => 2-Succinyl-5-enolpyruvyl-6-hydroxy-3-cyclohexene-1-carboxylate. Isochorismate + 2-Oxoglutarate <=> 2-Succinyl-5-enolpyruvyl-6-hydroxy-3-cyclohexene-1-carboxylate + CO2 (R08165, EC 2.2.1.9). Catalysed by 2-succinyl-5-enolpyruvyl-6-hydroxy-3-cyclohexene-1-carboxylate synthase: Sputw3181_3898.
(3) 2-Succinyl-5-enolpyruvyl-6-hydroxy-3-cyclohexene-1-carboxylate => (1R,6R)-6-Hydroxy-2-succinylcyclohexa-2,4-diene-1-carboxylate. 2-Succinyl-5-enolpyruvyl-6-hydroxy-3-cyclohexene-1-carboxylate <=> (1R,6R)-6-Hydroxy-2-succinylcyclohexa-2,4-diene-1-carboxylate + Pyruvate (R08166, EC 4.2.99.20). Catalysed by 2-succinyl-6-hydroxy-2,4-cyclohexadiene-1-carboxylate synthase: Sputw3181_3899.
(4) (1R,6R)-6-Hydroxy-2-succinylcyclohexa-2,4-diene-1-carboxylate => 2-Succinylbenzoate. 2-Succinylbenzoate + H2O <=> (1R,6R)-6-Hydroxy-2-succinylcyclohexa-2,4-diene-1-carboxylate (R04031, EC 4.2.1.113). Catalysed by o-succinylbenzoate synthase: Sputw3181_3900.
(5) 2-Succinylbenzoate => 2-Succinylbenzoyl-CoA. ATP + 2-Succinylbenzoate + CoA <=> AMP + Diphosphate + 2-Succinylbenzoyl-CoA (R04030, EC 6.2.1.26). Catalysed by o-succinylbenzoate---CoA ligase: Sputw3181_3901.
(6) 2-Succinylbenzoyl-CoA <=> 1,4-Dihydroxy-2-naphthoyl-CoA. 2-Succinylbenzoyl-CoA <=> 1,4-Dihydroxy-2-naphthoyl-CoA + H2O (R07263, EC 4.1.3.36). Catalysed by naphthoate synthase: Sputw3181_4046.
(7) 1,4-Dihydroxy-2-naphthoyl-CoA => 1,4-Dihydroxy-2-naphthoate. 1,4-Dihydroxy-2-naphthoyl-CoA + H2O <=> 1,4-Dihydroxy-2-naphthoate + CoA (R07262, EC 3.1.2.28). Catalysed by 1,4-dihydroxy-2-naphthoyl-CoA hydrolase: Sputw3181_0941.
(8) 1,4-Dihydroxy-2-naphthoate + all-trans-Polyprenyl diphosphate => Demethylmenaquinol. all-trans-Polyprenyl diphosphate + 1,4-Dihydroxy-2-naphthoate <=> Demethylmenaquinol + Diphosphate + CO2 (R10757, EC 2.5.1.74). Catalysed by 1,4-dihydroxy-2-naphthoate polyprenyltransferase: Sputw3181_2299.
(9) Demethylmenaquinol => Menaquinol. Demethylmenaquinol + S-Adenosyl-L-methionine <=> Menaquinol + S-Adenosyl-L-homocysteine (R09736, EC 2.1.1.163). Catalysed by demethylmenaquinone methyltransferase / 2-methoxy-6-polyprenyl-1,4-benzoquinol methylase: Sputw3181_3664.

Reaction sequence 2
(1) Chorismate <=> 4-Hydroxybenzoate. 4-Hydroxybenzoate + Pyruvate <=> Chorismate (R01302, EC 4.1.3.40). Catalysed by chorismate lyase: Sputw3181_3946.
(2) 4-Hydroxybenzoate + all-trans-Polyprenyl diphosphate => 4-Hydroxy-3-polyprenylbenzoate. all-trans-Polyprenyl diphosphate + 4-Hydroxybenzoate <=> 4-Hydroxy-3-polyprenylbenzoate + Diphosphate (R05000, EC 2.5.1.39). Catalysed by 4-hydroxybenzoate polyprenyltransferase: Sputw3181_0569.
(3) 4-Hydroxy-3-polyprenylbenzoate => 2-Polyprenylphenol. 2-Polyprenylphenol + CO2 <=> 4-Hydroxy-3-polyprenylbenzoate (R04985, EC 4.1.1.98). Catalysed by 4-hydroxy-3-polyprenylbenzoate decarboxylase: Sputw3181_0589; flavin prenyltransferase: Sputw3181_3345.
(4) 2-Polyprenylphenol => 2-Polyprenyl-6-hydroxyphenol. 2-Polyprenylphenol + NADPH + H+ + Oxygen <=> 2-Polyprenyl-6-hydroxyphenol + NADP+ + H2O (R08768, EC 1.14.13.240). Catalysed by 2-polyprenylphenol 6-hydroxylase: Sputw3181_0729.
(5) 2-Polyprenyl-6-hydroxyphenol => 2-Polyprenyl-6-methoxyphenol. 2-Polyprenyl-6-hydroxyphenol + S-Adenosyl-L-methionine <=> 2-Polyprenyl-6-methoxyphenol + S-Adenosyl-L-homocysteine (R08769, EC 2.1.1.222). Catalysed by 2-polyprenyl-6-hydroxyphenyl methylase / 3-demethylubiquinone-9 3-methyltransferase: Sputw3181_1941.
(6) 2-Polyprenyl-6-methoxyphenol => 2-Methoxy-6-all-trans-polyprenyl-1,4-benzoquinol. 2-Polyprenyl-6-methoxyphenol + Oxygen <=> 2-Methoxy-6-all-trans-polyprenyl-1,4-benzoquinol + H2O (R12658, EC 1.14.13.-). Catalysed by 2-octaprenyl-6-methoxyphenol hydroxylase: Sputw3181_0728.
(7) 2-Methoxy-6-all-trans-polyprenyl-1,4-benzoquinol => 5-Methoxy-2-methyl-3-(all-trans-polyprenyl)benzene-1,4-diol. S-Adenosyl-L-methionine + 2-Methoxy-6-all-trans-polyprenyl-1,4-benzoquinol <=> S-Adenosyl-L-homocysteine + 5-Methoxy-2-methyl-3-(all-trans-polyprenyl)benzene-1,4-diol (R09737, EC 2.1.1.201). Catalysed by demethylmenaquinone methyltransferase / 2-methoxy-6-polyprenyl-1,4-benzoquinol methylase: Sputw3181_3664.
(8) 5-Methoxy-2-methyl-3-(all-trans-polyprenyl)benzene-1,4-diol => 3-Demethylubiquinol. 5-Methoxy-2-methyl-3-(all-trans-polyprenyl)benzene-1,4-diol + Reduced acceptor + Oxygen <=> 3-Demethylubiquinol + Acceptor + H2O (R12067, EC 1.14.99.60). Catalysed by 3-demethoxyubiquinol 3-hydroxylase: Sputw3181_1050.
(9) 3-Demethylubiquinol => Ubiquinol. S-Adenosyl-L-methionine + 3-Demethylubiquinol <=> S-Adenosyl-L-homocysteine + Ubiquinol (R12657, EC 2.1.1.64). Catalysed by 2-polyprenyl-6-hydroxyphenyl methylase / 3-demethylubiquinone-9 3-methyltransferase: Sputw3181_1941.

Further reactions
- Links 2-Polyprenyl-3-methyl-6-methoxy-1,4-benzoquinone and 2-Polyprenyl-3-methyl-5-hydroxy-6-methoxy-1,4-benzoquinone. 2-Polyprenyl-3-methyl-6-methoxy-1,4-benzoquinone + Reduced acceptor + Oxygen <=> 2-Polyprenyl-3-methyl-5-hydroxy-6-methoxy-1,4-benzoquinone + Acceptor + H2O (R08775, EC 1.14.13.-). Catalysed by 3-demethoxyubiquinol 3-hydroxylase: Sputw3181_1050.
- 3-(4-Hydroxyphenyl)pyruvate => Homogentisate. 3-(4-Hydroxyphenyl)pyruvate + Oxygen <=> Homogentisate + CO2 (R02521, EC 1.13.11.27). Catalysed by 4-hydroxyphenylpyruvate dioxygenase: Sputw3181_2355.
- 2-Polyprenyl-6-methoxyphenol + Oxygen <=> 2-Polyprenyl-6-methoxy-1,4-benzoquinone + H2O (R08773, EC 1.14.13.-). Catalysed by 2-octaprenyl-6-methoxyphenol hydroxylase: Sputw3181_0728.
- 2-Polyprenyl-6-methoxy-1,4-benzoquinone + S-Adenosyl-L-methionine <=> 2-Polyprenyl-3-methyl-6-methoxy-1,4-benzoquinone + S-Adenosyl-L-homocysteine (R08774). Catalysed by demethylmenaquinone methyltransferase / 2-methoxy-6-polyprenyl-1,4-benzoquinol methylase: Sputw3181_3664.

Compounds on the reference map, across all species
L-Tyrosine; 4-Hydroxybenzoate; p-Coumaroyl-CoA; Chorismate; Geranyl diphosphate; Geranylgeranyl diphosphate; Ubiquinol; trans-Cinnamate; Homogentisate; 4-Coumarate; Menaquinone; Isochorismate; 3-(4-Hydroxyphenyl)pyruvate; Phylloquinone; alpha-Tocopherol; gamma-Tocopherol; 2-Succinylbenzoate; 4-Hydroxybenzoyl-CoA; 2-Succinylbenzoyl-CoA; Phylloquinol; 1,4-Dihydroxy-2-naphthoate; (R)-3-(4-Hydroxyphenyl)lactate; 4-(beta-D-Glucosyloxy)benzoate; all-trans-Nonaprenyl diphosphate; Phytyl diphosphate; 2-Polyprenylphenol; (1R,6R)-6-Hydroxy-2-succinylcyclohexa-2,4-diene-1-carboxylate; Menaquinol; all-trans-Polyprenyl diphosphate; 4-Hydroxy-3-polyprenylbenzoate; Vitamin K1 epoxide; Spirodilactone; Geranylhydroquinone; 2-Phytyl-1,4-naphthoquinone; delta-Tocopherol; beta-Tocopherol; alpha-Tocotrienol; beta-Tocotrienol; gamma-Tocotrienol; delta-Tocotrienol; 1,4-Dihydroxy-2-naphthoyl-CoA; 2-Methyl-6-phytylquinol; 2,3-Dimethyl-5-phytylquinol; 2-Succinyl-5-enolpyruvyl-6-hydroxy-3-cyclohexene-1-carboxylate; Plastoquinol-9; Futalosine; Dehypoxanthine futalosine; Cyclic dehypoxanthine futalosine; 1,4-Dihydroxy-6-naphthoate; Shikonin; 2-Polyprenyl-6-hydroxyphenol; 2-Polyprenyl-6-methoxyphenol; 3,4-Dihydroxy-5-polyprenylbenzoate; 3-Methoxy-4-hydroxy-5-polyprenylbenzoate; 2-Methyl-6-solanyl-1,4-benzoquinol; Geranyl-hydroxybenzoate; 3''-Hydroxy-geranylhydroquinone; Deoxyshikonin; Dihydroechinofuran; Dihydroshikonofuran; Demethylmenaquinol; 2-Methoxy-6-all-trans-polyprenyl-1,4-benzoquinol; 5-Methoxy-2-methyl-3-(all-trans-polyprenyl)benzene-1,4-diol; 2,3-Epoxymenaquinone; 6-Geranylgeranyl-2-methylbenzene-1,4-diol; 6-Geranylgeranyl-2,3-dimethylbenzene-1,4-diol; 3-[(1-Carboxyvinyl)oxy]benzoate; 6-Amino-6-deoxyfutalosine; Demethylphylloquinol; 3-Demethylubiquinol; 2-Carboxy-1,4-naphthoquinone

This pathway is Ubiquinone and other terpenoid-quinone biosynthesis - Shewanella sp. W3-18-1.
KEGG pathway shw00130
Class: Metabolism > Metabolism of cofactors and vitamins

Ubiquinone (UQ), also called coenzyme Q, and plastoquinone (PQ) are electron carriers in oxidative phosphorylation and photosynthesis, respectively. The quinoid nucleus of ubiquinone is derived from the shikimate pathway; 4-hydroxybenzoate is directly formed from chorismate in bacteria, while it can be formed from either chorismate or tyrosine in yeast. The following biosynthesis of terpenoid moiety involves reactions of prenylation, decarboxylation, and three hydroxylations alternating with three methylations. The order of these reactions are somewhat different between bacteria and yeast. Phylloquinone (vitamin K1), menaquinone (vitamin K2), and tocopherol (vitamin E) are fat-soluble vitamins. Phylloquinone is a compound present in all photosynthetic plants serving as a cofactor for photosystem I-mediated electron transport. Menaquinone is an obligatory component of the electron-transfer pathway in bacteria.

Modules complete in this genome
- Menaquinone biosynthesis, chorismate (+ polyprenyl-PP) => menaquinol (M00116)
- Ubiquinone biosynthesis, prokaryotes, chorismate (+ polyprenyl-PP) => ubiquinol (M00117)
- Ubiquinone biosynthesis, O2-independent, prokaryotes, chorismate (+ polyprenyl-PP) => ubiquinol (M00989)

Related pathways
- Oxidative phosphorylation; Phenylalanine, tyrosine and tryptophan biosynthesis; Terpenoid backbone biosynthesis
